158879.11 (emmamglass/PATHGENN): Chloroalkane and chloroalkene degradation
Organism: Staphylococcus aureus subsp. aureus N315
4 reactions and 8 genes.
The model file names no subsystems; reactions are grouped by the subsystem or pathway that their identifiers have in BiGG, VMH, KEGG or MetaCyc, so a group may be only a fragment of its pathway.
Gene identifiers with a prefix, such as sau:SA1736, appear to be sequence matches in KEGG and can belong to other species.

- 2-Chloroethanal + H2O + NAD <-> Chloroacetic acid + NADH + 2 H+ in the cytosol. Chloroacetaldehyde:NAD+ oxidoreductase (EC 1.2.1.-, 1.2.1.3), encoded by sau:SA1736 or sau:SA1924 or sau:SA0162.
- cis-3-Chloro-2-propene-1-ol + NAD <-> NADH + H+ + cis-3-Chloroallyl aldehyde in the cytosol. cis-3-Chloro-2-propene-1-ol:NAD+ oxidoreductase (EC 1.1.1.1), encoded by sau:SA0562 or ene:ENT_01630 or reh:H16_B1699 or sau:SA0143.
- cis-3-Chloroallyl aldehyde + H2O -> cis-3-Chloroacrylic acid + 3 H+ in the cytosol. rxn06890 (EC 1.2.1.3), encoded by sau:SA1736 or sau:SA1924 or sau:SA0162.
- Ethyne + H2O + ATP + H+ + Reducedferredoxin <-> Ethylene + ADP + Phosphate + Oxidizedferredoxin in the cytosol. Reduced Ferredoxin:Acetylene Oxidoreductase (Atp-Hydrolysing) (EC 1.18.6.1), encoded by mfs:MFS40622_1279.